Terpenoid backbone biosynthesis in Enterococcus faecium ATCC 8459
Subsystem of AGORA2 Enterococcus faecium ATCC 8459, a genome-scale metabolic model of Enterococcus faecium ATCC 8459, version 2.01. It holds 11 reactions and 12 genes.

1. 1-deoxy-D-xylulose 5-phosphate synthase (DXPS), EC 4.1.3.37
   Glyceraldehyde 3-phosphate + H+ + Pyruvate => CO2 + 1-deoxy-D-xylulose 5-phosphate  (cytosol)
   Genes: 1158600.4.2672.peg

2. geranylgeranyltranstransferase (GGTT), EC 2.5.1.81
   2-trans,6-trans,10-trans-geranylgeranyl diphosphate(3-) + Isopentenyl diphosphate => all-trans-Pentaprenyl diphosphate + Diphosphate  (cytosol)
   Genes: I581_RS06300 or I581_RS06295

3. trans-pentaprenyltranstransferase (PPTT), EC 2.5.1.90
   Isopentenyl diphosphate + all-trans-Pentaprenyl diphosphate => all-trans-Hexaprenyl diphosphate + Diphosphate  (cytosol)
   Genes: I581_RS06300 or I581_RS06295

4. trans-hexaprenyltranstransferase (HEXTT), EC 2.5.1.30
   all-trans-Hexaprenyl diphosphate + Isopentenyl diphosphate => all-trans-Heptaprenyl diphosphate + Diphosphate  (cytosol)
   Genes: I581_RS06295 and I581_RS06300

5. all-trans-Heptaprenyltransferase (HETT), EC 2.5.1.90
   all-trans-Heptaprenyl diphosphate + Isopentenyl diphosphate => all-trans-Octaprenyl diphosphate + Diphosphate  (cytosol)

6. dimethylallyl-diphosphate:leachianone-G 2-dimethylallyltransferase (LCNGDMAT)
   Dimethylallyl diphosphate + Leachianone G <=> Diphosphate + Sophoraflavanone G  (cytosol)
   Genes: I581_RS10380

7. 2-C-methyl-D-erythritol 4-phosphate cytidylyltransferase (MEPCT), EC 2.7.7.60
   2-C-methyl-D-erythritol 4-phosphate + CTP + H+ => 4-(cytidine 5-diphospho)-2-C-methyl-D-erythritol + Diphosphate  (cytosol)
   Genes: WP_002295426.1 or WP_002295424.1 or I581_RS13510

8. 4-(cytidine 5-diphospho)-2-C-methyl-D-erythritol kinase (CDPMEK), EC 2.7.1.148
   4-(cytidine 5-diphospho)-2-C-methyl-D-erythritol + ATP => 2-phospho-4-(cytidine 5-diphospho)-2-C-methyl-D-erythritol + ADP + H+  (cytosol)
   Genes: I581_RS06710

9. dimethylallyl-diphosphate:naringenin 8-dimethylallyltransferase (NGNDMAT)
   Dimethylallyl diphosphate + Naringenin <=> Flavaprenin + Diphosphate  (cytosol)
   Genes: menA [WP_002289029.1] or I581_RS06270

10. S-prenyl-L-cysteine:oxygen oxidoreductase (PCYSOR)
   H2O + O2 + Prenyl-L-cysteine => L-cysteine + Hydrogen peroxide + Prenal  (cytosol)
   Genes: msrA [WP_002288119.1] or msrA [WP_002288397.1] or WP_002287588.1

11. prenyl transferase (PREN), EC 2.5.1.30
   Farnesyl diphosphate + 4 Isopentenyl diphosphate => all-trans-Heptaprenyl diphosphate + 4 Diphosphate  (cytosol)

Genes: I581_RS06710, 1158600.4.2672.peg, I581_RS06300, I581_RS06295, I581_RS10380, WP_002295426.1, WP_002295424.1, I581_RS13510, menA, I581_RS06270, msrA, WP_002287588.1